bin26.mdl (vicru93/Community-scale-metabolic-modelling-in-AD): genome-scale metabolic model of an organism or community that the file does not name
File bin26.mdl.xml in the GitHub repository vicru93/Community-scale-metabolic-modelling-in-AD.

The model has 827 reactions, 867 metabolites and 1082 genes. Metabolites by compartment: cytosol 807, extracellular space 60.
The model file names no subsystems; reactions are grouped by the subsystem or pathway that their identifiers have in BiGG, VMH, KEGG or MetaCyc, so a group may be only a fragment of its pathway.

Subsystems (reactions, genes):
- Reactions with no subsystem: 83, 257
- Exchange and demand reactions: 62, 0
- Purine metabolism: 51, 62
- Pyrimidine metabolism: 35, 62
- Fatty acid biosynthesis: 33, 25
- Glycerophospholipid metabolism: 31, 13
- Transport: 25, 31
- Arginine and proline metabolism: 21, 45
- Glycolysis / Gluconeogenesis: 18, 60
- Fatty acid elongation: 18, 3
- Glycine, serine and threonine metabolism: 18, 46
- Porphyrin and chlorophyll metabolism: 18, 2
- Cysteine and methionine metabolism: 16, 29
- Phenylalanine, tyrosine and tryptophan biosynthesis: 15, 15
- Terpenoid backbone biosynthesis: 14, 9
- Lipopolysaccharide biosynthesis: 14, 19
- Valine, leucine and isoleucine degradation: 13, 5
- Pentose phosphate pathway: 13, 30
- Valine, leucine and isoleucine biosynthesis: 13, 24
- Ubiquinone and other terpenoid-quinone biosynthesis: 12, 12
- Histidine metabolism: 11, 19
- Nicotinate and nicotinamide metabolism: 11, 21
- Lysine biosynthesis: 11, 11
- One carbon pool by folate: 10, 16
- Alanine, aspartate and glutamate metabolism: 10, 38
- Galactose metabolism: 10, 36
- Amino sugar and nucleotide sugar metabolism: 9, 20
- Pantothenate and CoA biosynthesis: 8, 8
- Citrate cycle (TCA cycle): 8, 16
- Transport, Outer Membrane Porin: 8, 8
- Fructose and mannose metabolism: 7, 15
- Inorganic Ion Transport and Metabolism: 7, 23
- Cofactor and Prosthetic Group Biosynthesis: 7, 6
- Transport, extracellular: 7, 4
- Streptomycin biosynthesis: 6, 27
- Alternate Carbon Metabolism: 6, 12
- Cell Envelope Biosynthesis: 6, 6
- Riboflavin metabolism: 5, 6
- Nitrogen metabolism: 5, 2
- Starch and sucrose metabolism: 5, 11
- Glyoxylate and dicarboxylate metabolism: 5, 18
- Oxidative Phosphorylation: 5, 3
- Peptidoglycan biosynthesis: 5, 8
- biotin biosynthesis I: 5, 7
- Fatty Acid Degradation: 4, 3
- Pyruvate metabolism: 4, 8
- Transport, Mitochondrial: 4, 0
- Folate biosynthesis: 3, 5
- superpathway of chorismate metabolism: 3, 2
- Pentose and glucuronate interconversions: 3, 8
- Phenylalanine metabolism: 3, 13
- Carbon fixation in photosynthetic organisms: 3, 7
- Methane metabolism: 3, 4
- Glutathione metabolism: 3, 7
- D-Alanine metabolism: 3, 10
- Propanoate metabolism: 3, 14
- Sulfur metabolism: 3, 4
- beta-Alanine metabolism: 3, 10
- Transport, Inner Membrane: 3, 8
- Amino Acid Metabolism: 2, 6
- glycerol-3-phosphate to cytochrome bo oxidase electron transfer: 2, 2
- Murein Recycling: 2, 4
- Tyrosine metabolism: 2, 4
- Cysteine Metabolism: 2, 4
- Transport, Nuclear: 2, 2
- Lipoic acid metabolism: 2, 2
- Murein Biosynthesis: 2, 4
- Inositol phosphate metabolism: 2, 4
- Lysine degradation: 2, 1
- D-Glutamine and D-glutamate metabolism: 2, 2
- Fatty acid activation: 2, 6
- long-chain fatty acid activation: 2, 6
- Glycerolipid metabolism: 2, 8
- Nucleotide Salvage Pathway: 2, 2
- Thiamine metabolism: 2, 2
- Synthesis and degradation of ketone bodies: 2, 0
- S-adenosyl-L-methionine cycle I: 1, 1
- superpathway of (Kdo)2-lipid A biosynthesis: 1, 2
- Taurine and hypotaurine metabolism: 1, 4
- poly(ribitol phosphate) wall teichoic acid biosynthesis I (B. subtilis): 1, 2
- Cyanoamino acid metabolism: 1, 1
- Steroid hormone biosynthesis: 1, 16
- L-lysine biosynthesis I: 1, 4
- Teichoic acid biosynthesis: 1, 1
- Peptidoglycan Metabolism: 1, 2
- Purine and Pyrimidine Biosynthesis: 1, 2
- superoxide radicals degradation: 1, 2
- choline-O-sulfate degradation: 1, 24
- Oxidoreduction of electron transfer metabolites: 1, 10
- rubber biosynthesis: 1, 2
- Alanine and Aspartate Metabolism: 1, 2
- molybdenum cofactor biosynthesis: 1, 2
- Citric Acid Cycle: 1, 2
- Butanoate metabolism: 1, 6
- aerobic respiration I (cytochrome c): 1, 2
- acetoin degradation: 1, 5
- ophiobolin F biosynthesis: 1, 1
- Quinone Biosynthesis: 1, 1
- Caprolactam degradation: 1, 4
- Vitamin B6 metabolism: 1, 2
- trehalose biosynthesis I: 1, 1
- Nucleotide Metabolism: 1, 2
- 9-decynoate biosynthesis: 1, 4
- Cofactor and Prosthetic Group Metabolism: 1, 2
- pentose phosphate pathway (oxidative branch) I: 1, 2
- Sphingolipid metabolism: 1, 2
- reductive acetyl coenzyme A pathway I (homoacetogenic bacteria): 1, 2
- pyruvate fermentation to acetate and lactate I: 1, 6
- methanogenesis from dimethylamine: 1, 1
- ATP biosynthesis: 1, 8
- methylerythritol phosphate pathway I: 1, 2
- lipoate biosynthesis and incorporation III (Bacillus): 1, 2
- Entner-Doudoroff pathway III (semi-phosphorylative): 1, 6
- thioredoxin pathway: 1, 6
- glycogen degradation I: 1, 2
- thiazole component of thiamine diphosphate biosynthesis I: 1, 6
- Tryptophan metabolism: 1, 0
- aminopropanol phosphate biosynthesis II: 1, 0
- Transport, Peroxisomal: 1, 0
- L-lysine degradation VII: 1, 0
- Fatty Acid Metabolism: 1, 0

Biomass reaction GramNegativeBiomass: 0.0121667 DNA + 0.544167 Protein + 0.191167 mRNA + 0.00160004 CoA + 0.00160004 ACP + 0.00160004 NAD + 0.00160004 NADP + 0.00160004 K+ + 0.00160004 Mg + 0.00160004 fe3 + 0.00160004 Ca2+ + 0.00160004 Cl- + 0.00160004 Co2+ + 0.00160004 Cu2+ + 0.00160004 FAD + 0.00160004 Fe2+ + 0.00160004 Mn2+ + 0.00160004 Sulfate + 0.00160004 Zn2+ + 0.00160004 Pyridoxal phosphate + 0.00160004 Riboflavin + 0.00160004 S-Adenosyl-L-methionine + 0.00160004 10-Formyltetrahydrofolate + 0.00160004 Tetrahydrofolate + 0.00160004 5-Methyltetrahydrofolate + 0.00160004 GSH + 0.00160004 Heme + 0.00160004 Siroheme + 0.00160004 Spermidine + 0.00160004 Putrescine + 0.00160004 TPP + 0.00160004 Ubiquinone-8 + 0.00160004 2-Demethylmenaquinone 8 + 0.00160004 Menaquinone 8 + 0.00160004 Calomide + 0.0248035 Stearoylcardiolipin (B. subtilis) + 0.0248035 Phosphatidylglycerol dioctadecanoyl + 0.0248035 phosphatidylethanolamine dioctadecanoyl + 0.0320793 Lauroyl-KDO2-lipid IV(A) + 0.0320793 Bactoprenyl diphosphate + 0.0320793 Peptidoglycan polymer (n subunits) + 40 ATP + 40 H2O => 0.00160004 apo-ACP + 39.9984 Phosphate + 0.00160004 Dimethylbenzimidazole + 0.00160004 Cobinamide + 0.0320793 Peptidoglycan polymer (n-1 subunits) + 40 ADP + 40 H+ + Biomass